thiamine salvage IV (yeast) in Lactiplantibacillus plantarum WCFS1
Subsystem of LPL_RA9 (Devlin-Moyer/macaw), a genome-scale metabolic model of Lactiplantibacillus plantarum WCFS1. It holds 5 reactions and 4 genes.

reaction | equation | compartment | EC | gene rule | PMID
HMP kinase;hydroxymethylpyrimidine kinase;4-amino-2-methyl-5-hydroxymethylpyrimidine kinase;hydroxymethylpyrimidine (HMP) kinase | ATP + 4-amino-2-methyl-5-pyrimidinemethanol → ADP + 4-amino-2-methyl-5-(phosphooxymethyl)pyrimidine + H+ | system | 2.7.1.49 | lp_0114 | -
HMP-P kinase;hydroxymethylpyrimidine phosphate (HMP-P) kinase;4-amino-2-methyl-5-hydroxymethylpyrimidine phosphate kinase;4-amino-2-methyl-5-phosphomethylpyrimidine kinase | 4-amino-2-methyl-5-(phosphooxymethyl)pyrimidine + ATP → ADP + 4-amino-2-methyl-5-(diphosphomethyl)pyrimidine | system | 2.7.4.7 | lp_0114 | -
thiamine phosphate synthase;thiamine monophosphate pyrophosphorylase;TMP diphosphorylase;thiamine-phosphate diphosphorylase | 4-amino-2-methyl-5-(diphosphomethyl)pyrimidine + H+ + 4-methyl-5-(2-phosphooxyethyl)thiazole → diphosphate + thiamine phosphate | system | 2.5.1.3 | lp_0114 or lp_0115 | -
hydroxyethylthiazole kinase | ATP + 5-(2-hydroxyethyl)-4-methylthiazole → ADP + H+ + 4-methyl-5-(2-phosphooxyethyl)thiazole | system | 2.7.1.50 | lp_0113 | -
thiamine pyrophosphokinase | ATP + thiamine → AMP + H+ + thiamine diphosphate | system | 2.7.6.2 | lp_1622 | -

Genes: lp_0114, lp_0113, lp_1622, lp_0115